Nucleotide Salvage Pathway in an organism or community that the file does not name
Subsystem of iEC55989_1330 (pascalaldo/bigg_models_data), a genome-scale metabolic model of an organism or community that the file does not name. It holds 141 reactions and 79 genes.
The model file names no subsystems; reactions are grouped by the subsystem or pathway that their identifiers have in BiGG, VMH, KEGG or MetaCyc, so a group may be only a fragment of its pathway.

- 2',3'-Cyclic UMP + H2O -> 3'-UMP + H+ in the periplasm. 2',3'-cyclic-nucleotide phosphodiesterase (UMP) (periplasm) (EC 3.1.4.16), encoded by EC55989_4773.
- 3'-UMP + H2O -> Phosphate + Uridine in the periplasm. 3'-nucleotidase (UMP) (periplasm) (EC 3.1.3.6), encoded by EC55989_4773.
- 2',3'-Cyclic CMP + H2O -> 3'-cmp + H+ in the periplasm. 2',3'-cyclic-nucleotide phosphodiesterase (CMP) (periplasm) (EC 3.1.4.16), encoded by EC55989_4773.
- 3'-cmp + H2O -> Cytidine + Phosphate in the periplasm. 3'-nucleotidase (CMP) (periplasm) (EC 3.1.3.6), encoded by EC55989_4773.
- 2',3'-Cyclic AMP + H2O -> 3'-AMP + H+ in the periplasm. 2',3'-cyclic-nucleotide phosphodiesterase (AMP) (periplasm) (EC 3.1.4.16), encoded by EC55989_4773.
- 3'-AMP + H2O -> Adenosine + Phosphate in the periplasm. 3'-nucleotidase (AMP) (periplasm) (EC 3.1.3.6), encoded by EC55989_4773.
- 2',3'-Cyclic GMP + H2O -> 3'-GMP + H+ in the periplasm. 2',3'-cyclic-nucleotide phosphodiesterase (GMP) (periplasm) (EC 3.1.4.16), encoded by EC55989_4773.
- 3'-GMP + H2O -> Guanosine + Phosphate in the periplasm. 3'-nucleotidase (GMP) (periplasm) (EC 3.1.3.6), encoded by EC55989_4773.
- AMP + ATP <-> 2 ADP in the cytosol. adenylate kinase (EC 2.7.4.3), encoded by EC55989_0487.
- AMP + GTP <-> ADP + GDP in the cytosol. adentylate kinase (GTP) (EC 2.7.4.10, 2.7.4.4), encoded by EC55989_0487.
- ATP -> cAMP + Diphosphate in the cytosol. adenylate cyclase (EC 4.6.1.1), encoded by EC55989_4276.
- cAMP + H2O -> AMP + H+ in the cytosol. 3',5'-cyclic-nucleotide phosphodiesterase (EC 3.1.4.17, 3.1.4.53), encoded by EC55989_1621.
- ADPribose + H2O -> AMP + 2 H+ + alpha-D-Ribose 5-phosphate in the cytosol. ADPribose diphosphatase (EC 3.6.1.13), encoded by EC55989_3802 or EC55989_3450.
- AMP + H2O -> Adenine + alpha-D-Ribose 5-phosphate in the cytosol. AMP nucleosidase (EC 3.2.2.4), encoded by EC55989_2219.
- Adenine + H2O + H+ -> Hypoxanthine + Ammonium in the cytosol. adenine deaminase (EC 3.5.4.2), encoded by EC55989_4133.
- H2O + Hypoxanthine + NAD+ -> H+ + NADH + Xanthine in the cytosol. hypoxanthine dehydrogenase (EC 1.17.1.4), encoded by EC55989_3153 and EC55989_3154 and EC55989_3155.
- Phosphate + Xanthosine <-> alpha-D-Ribose 1-phosphate + Xanthine in the cytosol. purine-nucleoside phosphorylase (Xanthosine) (EC 2.4.2.-, 2.4.2.1), encoded by EC55989_2696.
- Adenosine + Phosphate <-> Adenine + alpha-D-Ribose 1-phosphate in the cytosol. purine-nucleoside phosphorylase (Adenosine) (EC 2.4.2.1), encoded by EC55989_5046.
- Adenine + 5-Phospho-alpha-D-ribose 1-diphosphate -> AMP + Diphosphate in the cytosol. adenine phosphoribosyltransferase (EC 2.4.2.7, 2.4.2.8), encoded by EC55989_0482.
- Deoxyadenosine + Phosphate <-> 2-Deoxy-D-ribose 1-phosphate + Adenine in the cytosol. purine-nucleoside phosphorylase (Deoxyadenosine) (EC 2.4.2.1), encoded by EC55989_5046.
- Deoxyuridine + Phosphate <-> 2-Deoxy-D-ribose 1-phosphate + Uracil in the cytosol. deoxyuridine phosphorylase (EC 2.4.2.1, 2.4.2.2, 2.4.2.3), encoded by EC55989_5044 or EC55989_5046.
- Deoxyguanosine + Phosphate <-> 2-Deoxy-D-ribose 1-phosphate + Guanine in the cytosol. purine-nucleoside phosphorylase (Deoxyguanosine) (EC 2.4.2.1, 2.4.2.4), encoded by EC55989_2696 or EC55989_5046.
- Deoxyinosine + Phosphate <-> 2-Deoxy-D-ribose 1-phosphate + Hypoxanthine in the cytosol. purine-nucleoside phosphorylase (Deoxyinosine) (EC 2.4.2.1, 2.4.2.4), encoded by EC55989_2696 or EC55989_5046.
- Phosphate + Thymidine <-> 2-Deoxy-D-ribose 1-phosphate + Thymine in the cytosol. thymidine phosphorylase (EC 2.4.2.2, 2.4.2.4), encoded by EC55989_5044.
- Hypoxanthine + 5-Phospho-alpha-D-ribose 1-diphosphate -> IMP + Diphosphate in the cytosol. hypoxanthine phosphoribosyltransferase (Hypoxanthine) (EC 2.4.2.8), encoded by EC55989_0262 or EC55989_0118.
- H2O + IMP -> Inosine + Phosphate in the cytosol. 5'-nucleotidase (IMP) (EC 3.1.3.5, 3.1.3.99), encoded by EC55989_3016.
- H2O + Inosine -> Hypoxanthine + D-Ribose in the cytosol. Inosine hydrolase (EC 3.2.2.1, 3.2.2.2, 3.2.2.8), encoded by EC55989_0029.
- Inosine + Phosphate <-> Hypoxanthine + alpha-D-Ribose 1-phosphate in the cytosol. purine-nucleoside phosphorylase (Inosine) (EC 2.4.2.1, 2.4.2.15), encoded by EC55989_2696 or EC55989_5046.
- Guanosine + Phosphate <-> Guanine + alpha-D-Ribose 1-phosphate in the cytosol. purine-nucleoside phosphorylase (Guanosine) (EC 2.4.2.1, 2.4.2.15), encoded by EC55989_2696 or EC55989_5046.
- Guanine + H2O + H+ -> Ammonium + Xanthine in the cytosol. guanine deaminase (EC 3.5.4.3), encoded by EC55989_3170.
- H2O + NAD+ + Xanthine -> H+ + NADH + Urate in the cytosol. xanthine dehydrogenase (EC 1.17.1.4), encoded by EC55989_3153 and EC55989_3154 and EC55989_3155.
- 5-Phospho-alpha-D-ribose 1-diphosphate + Xanthine -> Diphosphate + Xanthosine 5'-phosphate in the cytosol. xanthine phosphoribosyltransferase (EC 2.4.2.22, 2.4.2.8), encoded by EC55989_0262.
- H2O + Xanthosine 5'-phosphate -> Phosphate + Xanthosine in the cytosol. 5'-nucleotidase (XMP) (EC 3.1.3.5), encoded by EC55989_3016.
- H2O + Xanthosine -> D-Ribose + Xanthine in the cytosol. Xanthosine hydrolase (EC 3.2.2.1), encoded by EC55989_0029.
- Guanine + 5-Phospho-alpha-D-ribose 1-diphosphate -> GMP + Diphosphate in the cytosol. guanine phosphoribosyltransferase (EC 2.4.2.22, 2.4.2.7, 2.4.2.8), encoded by EC55989_0262 or EC55989_0118.
- ATP + GMP <-> ADP + GDP in the cytosol. guanylate kinase (GMP:ATP) (EC 2.7.4.8), encoded by EC55989_4114.
- GMP + H2O -> Guanosine + Phosphate in the cytosol. 5'-nucleotidase (GMP) (EC 3.1.3.5), encoded by EC55989_3016.
- ATP + Guanosine -> ADP + GMP + H+ in the cytosol. guanosine kinase (EC 2.7.1.73), encoded by EC55989_0490.
- Phosphate + Uridine <-> alpha-D-Ribose 1-phosphate + Uracil in the cytosol. pyrimidine-nucleoside phosphorylase (uracil) (EC 2.4.2.2, 2.4.2.3), encoded by EC55989_4308.
- 5,6-dihydrouracil + NAD+ <-> H+ + NADH + Uracil in the cytosol. dihydrouracil dehydrogenase (NAD) (EC 1.3.1.1), encoded by EC55989_2397 and EC55989_2396.
- H+ + NADH + O2 + Uracil -> NAD+ + Ureidoacrylate peracid in the cytosol. pyrimidine oxygenase, encoded by EC55989_1123 and EC55989_1118.
- H2O + Ureidoacrylate peracid -> Carbamate + H+ + Peroxyaminoacrylate in the cytosol. peroxyureidoacrylate hydrolase (EC 3.5.1.110), encoded by EC55989_1122.
- Carbamate + 2 H+ -> CO2 + Ammonium in the cytosol. carbamate deaminase (EC 3.5.1.110, 4.2.1.104), spontaneous (no gene).
- NADH + Peroxyaminoacrylate -> 3-Aminoacrylate + H2O + NAD+ in the cytosol. peroxyaminoacrylate reductase, encoded by EC55989_1121.
- 3-Aminoacrylate + H2O + H+ -> Malonate semialdehyde + Ammonium in the cytosol. 3-aminoacrylate hydrolase (EC 3.5.1.-), encoded by EC55989_1120.
- H+ + Malonate semialdehyde + NADPH -> 3-Hydroxypropanoate + NADP+ in the cytosol. malonic semialdehyde reductase (EC 1.1.1.-, 1.1.1.298), encoded by EC55989_1119 or EC55989_1680.
- 5-Phospho-alpha-D-ribose 1-diphosphate + Uracil -> Diphosphate + UMP in the cytosol. uracil phosphoribosyltransferase (EC 2.4.2.9), encoded by EC55989_2783.
- H2O + UMP -> Phosphate + Uridine in the cytosol. 5'-nucleotidase (UMP) (EC 3.1.3.5), encoded by EC55989_3016 or EC55989_5035.
- GTP + Uridine -> GDP + H+ + UMP in the cytosol. uridine kinase (GTP:Uridine) (EC 2.7.1.48), encoded by EC55989_2322.
- ATP + UMP <-> ADP + UDP in the cytosol. UMP kinase (EC 2.7.4.14, 2.7.4.22, 2.7.4.4), encoded by EC55989_0955 or EC55989_0165.
- ATP + Inosine -> ADP + H+ + IMP in the cytosol. insosine kinase (EC 2.7.1.73), encoded by EC55989_0490.
- 2 ATP + H+ -> P1,P4-Bis(5'-adenosyl) tetraphosphate + Diphosphate in the cytosol. Ap4A synthetase (EC 2.7.7), encoded by EC55989_3176.
- P1,P4-Bis(5'-adenosyl) tetraphosphate + H2O -> 2 ADP + 2 H+ in the cytosol. Ap4A hydrolase (EC 3.6.1.41), encoded by EC55989_0049.
- P1,P5-Bis(5'-adenosyl) pentaphosphate + H2O -> ADP + ATP + 2 H+ in the cytosol. Ap5A hydrolase (EC 3.6.1.61), encoded by EC55989_0049.
- ATP + H2O + H+ -> ITP + Ammonium in the cytosol. ATP amine hydrolysis (spontaneous) (EC 3.5.4.17, 3.5.4.18), spontaneous (no gene).
- AMP + ITP <-> ADP + IDP in the cytosol. adentylate kinase (ITP), encoded by EC55989_0487.
- H2O + ITP -> H+ + IDP + Phosphate in the cytosol. nucleoside-triphosphatase (ITP) (EC 3.6.1, 3.6.1.5), encoded by EC55989_4718 or EC55989_5056.
- H2O + ITP -> H+ + IMP + Diphosphate in the cytosol. Nucleoside triphosphate pyrophosphorylase (itp) (EC 3.6.1.-, 3.6.1.8, 3.6.1.9), encoded by EC55989_3247.
- CMP + H2O -> Cytosine + alpha-D-Ribose 5-phosphate in the cytosol. CMP nucleosidase (EC 3.2.2.10), no gene assigned.
- Cytosine + H2O + H+ -> Ammonium + Uracil in the cytosol. Cytosine deaminase (EC 3.5.4.1), encoded by EC55989_0344.
- ATP + CMP <-> ADP + CDP in the cytosol. cytidylate kinase (CMP) (EC 2.7.4.14, 2.7.4.25), encoded by EC55989_0955.
- ATP + CDP <-> ADP + CTP in the cytosol. nucleoside-diphosphate kinase (ATP:CDP) (EC 2.7.4.6), encoded by EC55989_2803 or EC55989_0487.
- CTP + H2O -> CDP + H+ + Phosphate in the cytosol. nucleoside-triphosphatase (CTP) (EC 3.6.1.15, 3.6.1.5), encoded by EC55989_4718.
- CDP + Reduced thioredoxin -> dCDP + H2O + Oxidized thioredoxin in the cytosol. ribonucleoside-diphosphate reductase (CDP) (EC 1.17.4.1), encoded by ((EC55989_2482 and EC55989_2483) and EC55989_4252) or ((EC55989_2482 and EC55989_2483) and EC55989_2872).
- ATP + dCMP <-> ADP + dCDP in the cytosol. cytidylate kinase (dCMP) (EC 2.7.4.13, 2.7.4.14, 2.7.4.25), encoded by EC55989_0955.
- ATP + dCDP <-> ADP + dCTP in the cytosol. nucleoside-diphosphate kinase (ATP:dCDP) (EC 2.7.4.6), encoded by EC55989_0487 or EC55989_2803.
- dCTP + H2O + H+ -> dUTP + Ammonium in the cytosol. dCTP deaminase (EC 3.5.4.13), encoded by EC55989_2321.
- dUTP + H2O -> dUMP + H+ + Diphosphate in the cytosol. dUTP diphosphatase (EC 3.6.1.-, 3.6.1.23, 3.6.1.9), encoded by EC55989_4105 or EC55989_2497.
- dUMP + H2O -> Deoxyuridine + Phosphate in the cytosol. 5'-nucleotidase (dUMP) (EC 3.1.3.5, 3.1.3.89), encoded by EC55989_2535 or EC55989_3016 or EC55989_5035.
- ATP + Deoxyuridine -> ADP + dUMP + H+ in the cytosol. deoxyuridine kinase (ATP:Deoxyuridine) (EC 2.7.1.145, 2.7.1.21), encoded by EC55989_1333.
- dUMP + 5,10-Methylenetetrahydrofolate -> 7,8-Dihydrofolate + dTMP in the cytosol. thymidylate synthase (EC 2.1.1.45), encoded by EC55989_3103.
- ATP + dTMP <-> ADP + dTDP in the cytosol. dTMP kinase (EC 2.7.4.12, 2.7.4.13, 2.7.4.9), encoded by EC55989_1210.
- ATP + dTDP <-> ADP + dTTP in the cytosol. nucleoside-diphosphate kinase (ATP:dTDP) (EC 2.7.4.6), encoded by EC55989_0487 or EC55989_2803.
- dTTP + H2O -> dTMP + H+ + Diphosphate in the cytosol. Nucleoside triphosphate pyrophosphorylase (dttp) (EC 3.6.1.19, 3.6.1.9), encoded by EC55989_3056 or EC55989_2497.
- dTMP + H2O -> Phosphate + Thymidine in the cytosol. 5'-nucleotidase (dTMP) (EC 3.1.3.35, 3.1.3.5, 3.1.3.89), encoded by EC55989_2535 or EC55989_3016 or EC55989_5035.
- ATP + Thymidine -> ADP + dTMP + H+ in the cytosol. thymidine kinase (ATP:thymidine) (EC 2.7.1.145, 2.7.1.21), encoded by EC55989_1333.
- ATP + dUMP <-> ADP + dUDP in the cytosol. uridylate kinase dUMP (EC 2.7.4.13, 2.7.4.4, 2.7.4.9), encoded by EC55989_0165.
- ATP + dUDP <-> ADP + dUTP in the cytosol. nucleoside-diphosphate kinase (ATP:dUDP) (EC 2.7.4.6), encoded by EC55989_2803 or EC55989_0487.
- dCTP + H2O -> dCMP + H+ + Diphosphate in the cytosol. Nucleoside triphosphate pyrophosphorylase (dctp) (EC 3.6.1.12, 3.6.1.65, 3.6.1.9), encoded by EC55989_3056 or EC55989_2497 or EC55989_1927.
- dCMP + H2O -> Deoxycytidine + Phosphate in the cytosol. 5'-nucleotidase (dCMP) (EC 3.1.3.5, 3.1.3.89), encoded by EC55989_3016 or EC55989_2535.
- Deoxycytidine + H2O + H+ -> Deoxyuridine + Ammonium in the cytosol. deoxycytidine deaminase (EC 3.5.4.5), encoded by EC55989_2393.
- CDP + glutaredoxin (reduced) -> dCDP + glutaredoxin (oxidized) + H2O in the cytosol. ribonucleoside-diphosphate reductase (CDP) (glutaredoxin), encoded by (EC55989_0894 and (EC55989_2943 and EC55989_2944)) or (EC55989_4077 and (EC55989_2943 and EC55989_2944)) or (EC55989_1822 and (EC55989_2943 and EC55989_2944)) or (EC55989_1177 and (EC55989_2943 and EC55989_2944)).
- CTP + H2O -> CMP + H+ + Diphosphate in the cytosol. Nucleoside triphosphate pyrophosphorylase (ctp) (EC 3.6.1.65, 3.6.1.8, 3.6.1.9), encoded by EC55989_1927 or EC55989_3056.
- CTP + 2 Flavodoxin reduced + 2 H+ -> dCTP + 2 flavodoxin semi oxidized + H2O in the cytosol. ribonucleoside-triphosphate reductase (CTP) (flavodoxin), encoded by (EC55989_0671 and EC55989_4402 and EC55989_4796 and EC55989_4795) or (EC55989_3181 and EC55989_4402 and EC55989_4796 and EC55989_4795) or (EC55989_0671 and EC55989_4796) or (EC55989_3181 and EC55989_4796).
- P1,P4-Bis(5'-guanosyl) tetraphosphate + H2O -> 2 GDP + 2 H+ in the cytosol. Gp4G hydrolase, encoded by EC55989_0049.
- GTP + H2O + H+ -> Ammonium + XTP in the cytosol. GTP amine hydrolysis (spontaneous), spontaneous (no gene).
- H2O + XTP -> H+ + Phosphate + XDP in the cytosol. nucleoside-triphosphatase (XTP) (EC 3.6.1), encoded by EC55989_5056.
- H2O + XTP -> H+ + Diphosphate + Xanthosine 5'-phosphate in the cytosol. Nucleoside triphosphate pyrophosphorylase (xtp) (EC 3.6.1.-, 3.6.1.66), encoded by EC55989_3247.
- GTP -> 3',5'-Cyclic GMP + Diphosphate in the cytosol. guanylate cyclase (EC 4.6.1.1, 4.6.1.2), no gene assigned.
- 3',5'-Cyclic GMP + H2O -> GMP + H+ in the cytosol. 3',5'-cyclic-nucleotide phosphodiesterase (EC 3.1.4.17, 3.1.4.35), encoded by EC55989_1621.
- ATP + GDP <-> ADP + GTP in the cytosol. nucleoside-diphosphate kinase (ATP:GDP) (EC 2.7.4.6), encoded by EC55989_0487 or EC55989_2803.
- ATP + UDP <-> ADP + UTP in the cytosol. nucleoside-diphosphate kinase (ATP:UDP) (EC 2.7.4.6), encoded by EC55989_0487 or EC55989_2803.
- H2O + UTP -> H+ + Diphosphate + UMP in the cytosol. Nucleoside triphosphate pyrophosphorylase (utp) (EC 3.6.1.8, 3.6.1.9), encoded by EC55989_3056.
- 2 Flavodoxin reduced + 2 H+ + UTP -> dUTP + 2 flavodoxin semi oxidized + H2O in the cytosol. ribonucleoside-triphosphate reductase (UTP) (flavodoxin), encoded by (EC55989_0671 and EC55989_4402 and EC55989_4796 and EC55989_4795) or (EC55989_3181 and EC55989_4402 and EC55989_4796 and EC55989_4795) or (EC55989_0671 and EC55989_4796) or (EC55989_3181 and EC55989_4796).
- ATP + H+ + Nicotinate D-ribonucleotide <-> Deamino-NAD+ + Diphosphate in the cytosol. nicotinate-nucleotide adenylyltransferase (EC 2.7.7.1, 2.7.7.18), encoded by EC55989_0631.
- H2O + Xanthosine 5'-phosphate -> Phosphate + Xanthosine in the periplasm. 5'-nucleotidase (XMP) (EC 3.1.3.5), encoded by EC55989_0493 or EC55989_4549.
- H2O + IMP -> Inosine + Phosphate in the periplasm. 5'-nucleotidase (IMP) (EC 3.1.3.5, 3.1.3.99), encoded by EC55989_0493 or EC55989_4549.
- dIMP + H2O -> Deoxyinosine + Phosphate in the periplasm. 5'-nucleotidase (dIMP) (periplasm), encoded by EC55989_0493 or EC55989_4549.
- dUMP + H2O -> Deoxyuridine + Phosphate in the periplasm. 5'-nucleotidase (dUMP) (EC 3.1.3.5, 3.1.3.89), encoded by EC55989_0493 or EC55989_4549.
- H2O + UMP -> Phosphate + Uridine in the periplasm. 5'-nucleotidase (UMP) (EC 3.1.3.5), encoded by EC55989_0493 or EC55989_4549.
- dCMP + H2O -> Deoxycytidine + Phosphate in the periplasm. 5'-nucleotidase (dCMP) (EC 3.1.3.5, 3.1.3.89), encoded by EC55989_0493 or EC55989_4549.
- CMP + H2O -> Cytidine + Phosphate in the cytosol. 5'-nucleotidase (CMP) (EC 3.1.3.5, 3.1.3.91), encoded by EC55989_3016.
- Cytidine + H2O + H+ -> Ammonium + Uridine in the cytosol. cytidine deaminase (EC 3.5.4.5), encoded by EC55989_2393.
- Cytidine + GTP -> CMP + GDP + H+ in the cytosol. cytidine kinase (GTP) (EC 2.7.1.213, 2.7.1.48), encoded by EC55989_2322.
- CMP + H2O -> Cytidine + Phosphate in the periplasm. 5'-nucleotidase (CMP) (EC 3.1.3.5, 3.1.3.91), encoded by EC55989_0493 or EC55989_4549.
- dTMP + H2O -> Phosphate + Thymidine in the periplasm. 5'-nucleotidase (dTMP) (EC 3.1.3.35, 3.1.3.5, 3.1.3.89), encoded by EC55989_0493 or EC55989_4549.
- dAMP + H2O -> Deoxyadenosine + Phosphate in the periplasm. 5'-nucleotidase (dAMP) (EC 3.1.3.5, 3.1.3.89), encoded by EC55989_0493 or EC55989_4549.
- AMP + H2O -> Adenosine + Phosphate in the cytosol. 5'-nucleotidase (AMP) (EC 3.1.3.5), encoded by EC55989_3016.
- Adenosine + H2O + H+ -> Inosine + Ammonium in the cytosol. Adenosine deaminase (EC 3.5.4.4), encoded by EC55989_1790.
- Adenosine + ATP -> ADP + AMP + H+ in the cytosol. adenosine kinase (EC 2.7.1.20, 2.7.1.74), encoded by EC55989_0487.
- AMP + H2O -> Adenosine + Phosphate in the periplasm. 5'-nucleotidase (AMP) (EC 3.1.3.5), encoded by EC55989_0493 or EC55989_4549.
- dGMP + H2O -> Deoxyguanosine + Phosphate in the periplasm. 5'-nucleotidase (dGMP) (EC 3.1.3.5, 3.1.3.89), encoded by EC55989_0493 or EC55989_4549.
- GMP + H2O -> Guanosine + Phosphate in the periplasm. 5'-nucleotidase (GMP) (EC 3.1.3.5), encoded by EC55989_0493 or EC55989_4549.
- GTP + H2O -> GDP + H+ + Phosphate in the cytosol. nucleoside-triphosphatase (GTP) (EC 3.6.1.15, 3.6.1.5, 3.6.5.1), encoded by EC55989_4718.
- GTP + H2O -> GDP + H+ + Phosphate in the periplasm. nucleoside-triphosphatase (GTP) (periplasm) (EC 3.6.1.15, 3.6.1.5, 3.6.5.1), encoded by EC55989_1088.
- GTP + H2O -> GMP + H+ + Diphosphate in the cytosol. Nucleoside triphosphate pyrophosphorylase (gtp) (EC 3.6.1.-, 3.6.1.8, 3.6.1.9), encoded by EC55989_0095 or EC55989_3056.
- ATP + H2O -> AMP + H+ + Diphosphate in the cytosol. Nucleoside triphosphate pyrophosphorylase (atp) (EC 3.6.1.8, 3.6.1.9), encoded by EC55989_3056.
- GTP + H2O -> Guanosine + Inorganic triphosphate in the cytosol. Nucleoside triphosphate tripolyhydrolase, encoded by EC55989_0155.
- ADP + Reduced thioredoxin -> dADP + H2O + Oxidized thioredoxin in the cytosol. ribonucleoside-diphosphate reductase (ADP) (EC 1.17.4.1), encoded by ((EC55989_2482 and EC55989_2483) and EC55989_2872) or ((EC55989_2482 and EC55989_2483) and EC55989_4252).
- ATP + dAMP <-> ADP + dADP in the cytosol. deoxyadenylate kinase (EC 2.7.4.11, 2.7.4.13, 2.7.4.3), encoded by EC55989_0487.
- ATP + dADP <-> ADP + dATP in the cytosol. nucleoside-diphosphate kinase (ATP:dADP) (EC 2.7.4.6), encoded by EC55989_0487 or EC55989_2803.
- dATP + H2O + H+ -> dITP + Ammonium in the cytosol. dATP amine hydrolysis (spontaneous), spontaneous (no gene).
- dITP + H2O -> dIDP + H+ + Phosphate in the cytosol. nucleoside-triphosphatase (dITP), encoded by EC55989_5056.
- dITP + H2O -> dIMP + H+ + Diphosphate in the cytosol. Nucleoside triphosphate pyrophosphorylase (ditp) (EC 3.6.1.-, 3.6.1.66), encoded by EC55989_3247.
- dIMP + H2O -> Deoxyinosine + Phosphate in the cytosol. 5'-nucleotidase (dIMP), encoded by EC55989_2535 or EC55989_3016.
- dATP + H2O -> dAMP + H+ + Diphosphate in the cytosol. Nucleoside triphosphate pyrophosphorylase (datp) (EC 3.6.1.19, 3.6.1.9), encoded by EC55989_3056 or EC55989_2044.
- dAMP + H2O -> Deoxyadenosine + Phosphate in the cytosol. 5'-nucleotidase (dAMP) (EC 3.1.3.5, 3.1.3.89), encoded by EC55989_2535 or EC55989_3016.
- Deoxyadenosine + H2O + H+ -> Deoxyinosine + Ammonium in the cytosol. Deoxyadenosine deaminase (EC 3.5.4.4), encoded by EC55989_1790.
- ADP + glutaredoxin (reduced) -> dADP + glutaredoxin (oxidized) + H2O in the cytosol. ribonucleoside-diphosphate reductase (ADP) (glutaredoxin), encoded by (EC55989_1177 and (EC55989_2943 and EC55989_2944)) or (EC55989_4077 and (EC55989_2943 and EC55989_2944)) or (EC55989_1822 and (EC55989_2943 and EC55989_2944)) or (EC55989_0894 and (EC55989_2943 and EC55989_2944)).
- GDP + Reduced thioredoxin -> dGDP + H2O + Oxidized thioredoxin in the cytosol. ribonucleoside-diphosphate reductase (GDP) (EC 1.17.4.1), encoded by ((EC55989_2482 and EC55989_2483) and EC55989_4252) or ((EC55989_2482 and EC55989_2483) and EC55989_2872).
- ATP + dGMP <-> ADP + dGDP in the cytosol. deoxyguanylate kinase (dGMP:ATP) (EC 2.7.4.12, 2.7.4.13, 2.7.4.8), encoded by EC55989_4114.
- ATP + dGDP <-> ADP + dGTP in the cytosol. nucleoside-diphosphate kinase (ATP:dGDP) (EC 2.7.4.6), encoded by EC55989_0487 or EC55989_2803.
- dGTP + H2O -> dGMP + H+ + Diphosphate in the cytosol. Nucleoside triphosphate pyrophosphorylase (dgtp) (EC 3.6.1.-, 3.6.1.19, 3.6.1.9), encoded by EC55989_0095 or EC55989_3056.
- dGMP + H2O -> Deoxyguanosine + Phosphate in the cytosol. 5'-nucleotidase (dGMP) (EC 3.1.3.5, 3.1.3.89), encoded by EC55989_2535 or EC55989_3016.
- dGTP + H2O -> Deoxyguanosine + Inorganic triphosphate in the cytosol. Nucleoside triphosphate tripolyhydrolase (EC 3.1.5.1), encoded by EC55989_0155.
- GDP + glutaredoxin (reduced) -> dGDP + glutaredoxin (oxidized) + H2O in the cytosol. ribonucleoside-diphosphate reductase (GDP) (glutaredoxin), encoded by (EC55989_0894 and (EC55989_2943 and EC55989_2944)) or (EC55989_4077 and (EC55989_2943 and EC55989_2944)) or (EC55989_1177 and (EC55989_2943 and EC55989_2944)) or (EC55989_1822 and (EC55989_2943 and EC55989_2944)).
- Reduced thioredoxin + UDP -> dUDP + H2O + Oxidized thioredoxin in the cytosol. ribonucleoside-diphosphate reductase (UDP) (EC 1.17.4.1), encoded by ((EC55989_2482 and EC55989_2483) and EC55989_4252) or ((EC55989_2482 and EC55989_2483) and EC55989_2872).
- glutaredoxin (reduced) + UDP -> dUDP + glutaredoxin (oxidized) + H2O in the cytosol. ribonucleoside-diphosphate reductase (UDP) (glutaredoxin), encoded by (EC55989_0894 and (EC55989_2943 and EC55989_2944)) or (EC55989_1177 and (EC55989_2943 and EC55989_2944)) or (EC55989_4077 and (EC55989_2943 and EC55989_2944)) or (EC55989_1822 and (EC55989_2943 and EC55989_2944)).
- ATP + 2 Flavodoxin reduced + 2 H+ -> dATP + 2 flavodoxin semi oxidized + H2O in the cytosol. ribonucleoside-triphosphate reductase (ATP) (flavodoxin), encoded by (EC55989_0671 and EC55989_4402 and EC55989_4796 and EC55989_4795) or (EC55989_3181 and EC55989_4402 and EC55989_4796 and EC55989_4795) or (EC55989_0671 and EC55989_4796) or (EC55989_3181 and EC55989_4796).
- 2 Flavodoxin reduced + GTP + 2 H+ -> dGTP + 2 flavodoxin semi oxidized + H2O in the cytosol. ribonucleoside-triphosphate reductase (GTP) (flavodoxin), encoded by (EC55989_0671 and EC55989_4402 and EC55989_4796 and EC55989_4795) or (EC55989_3181 and EC55989_4402 and EC55989_4796 and EC55989_4795) or (EC55989_0671 and EC55989_4796) or (EC55989_3181 and EC55989_4796).
- 2 GTP -> cdigmp + 2 Diphosphate in the cytosol. diguanylate cyclase, encoded by EC55989_1648 or EC55989_1647.